# Metabolic pathways - Cobetia sp. 4B (part 2 of 8)
KEGG pathway cobb01100
Organism: Cobetia sp. 4B (Prokaryotes > Bacteria > other Gammaproteobacteria > Cobetia)
Genes are placed on KEGG's reference pathway by orthology. The organism may not use every step.

[De novo purine biosynthesis, PRPP + glutamine => IMP (module M00048, complete in this genome)]
9. 1-(5'-Phosphoribosyl)-5-amino-4-(N-succinocarboxamide)-imidazole <=> 1-(5'-Phosphoribosyl)-5-amino-4-imidazolecarboxamide. 1-(5'-Phosphoribosyl)-5-amino-4-(N-succinocarboxamide)-imidazole <=> Fumarate + 1-(5'-Phosphoribosyl)-5-amino-4-imidazolecarboxamide (R04559, EC 4.3.2.2). Catalysed by adenylosuccinate lyase: purB (H2O77_14000).
10. 1-(5'-Phosphoribosyl)-5-amino-4-imidazolecarboxamide <=> 1-(5'-Phosphoribosyl)-5-formamido-4-imidazolecarboxamide. 10-Formyltetrahydrofolate + 1-(5'-Phosphoribosyl)-5-amino-4-imidazolecarboxamide <=> Tetrahydrofolate + 1-(5'-Phosphoribosyl)-5-formamido-4-imidazolecarboxamide (R04560, EC 2.1.2.3). Catalysed by phosphoribosylaminoimidazolecarboxamide formyltransferase / IMP cyclohydrolase: purH (H2O77_04020).
11. 1-(5'-Phosphoribosyl)-5-formamido-4-imidazolecarboxamide <=> IMP. IMP + H2O <=> 1-(5'-Phosphoribosyl)-5-formamido-4-imidazolecarboxamide (R01127, EC 3.5.4.10). Catalysed by phosphoribosylaminoimidazolecarboxamide formyltransferase / IMP cyclohydrolase: purH.

[Histidine biosynthesis, PRPP => histidine (module M00026, complete in this genome)]
1. 5-Phospho-alpha-D-ribose 1-diphosphate <=> 1-(5-Phospho-D-ribosyl)-ATP. 1-(5-Phospho-D-ribosyl)-ATP + Diphosphate <=> ATP + 5-Phospho-alpha-D-ribose 1-diphosphate (R01071, EC 2.4.2.17). Catalysed by ATP phosphoribosyltransferase: H2O77_03500; ATP phosphoribosyltransferase regulatory subunit: H2O77_05615.
2. 1-(5-Phospho-D-ribosyl)-ATP <=> Phosphoribosyl-AMP. 1-(5-Phospho-D-ribosyl)-ATP + H2O <=> Phosphoribosyl-AMP + Diphosphate (R04035, EC 3.6.1.31). Catalysed by phosphoribosyl-ATP pyrophosphohydrolase: H2O77_15820.
3. Phosphoribosyl-AMP <=> 5-(5-Phospho-D-ribosylaminoformimino)-1-(5-phosphoribosyl)-imidazole-4-carboxamide. Phosphoribosyl-AMP + H2O <=> 5-(5-Phospho-D-ribosylaminoformimino)-1-(5-phosphoribosyl)-imidazole-4-carboxamide (R04037, EC 3.5.4.19). Catalysed by phosphoribosyl-AMP cyclohydrolase: hisI (H2O77_09010).
4. 5-(5-Phospho-D-ribosylaminoformimino)-1-(5-phosphoribosyl)-imidazole-4-carboxamide <=> N-(5'-Phospho-D-1'-ribulosylformimino)-5-amino-1-(5''-phospho-D-ribosyl)-4-imidazolecarboxamide (R04640, EC 5.3.1.16). Catalysed by phosphoribosylformimino-5-aminoimidazole carboxamide ribotide isomerase: hisA (H2O77_00975).
5. N-(5'-Phospho-D-1'-ribulosylformimino)-5-amino-1-(5''-phospho-D-ribosyl)-4-imidazolecarboxamide <=> D-erythro-1-(Imidazol-4-yl)glycerol 3-phosphate. N-(5'-Phospho-D-1'-ribulosylformimino)-5-amino-1-(5''-phospho-D-ribosyl)-4-imidazolecarboxamide + L-Glutamine <=> D-erythro-1-(Imidazol-4-yl)glycerol 3-phosphate + 1-(5'-Phosphoribosyl)-5-amino-4-imidazolecarboxamide + L-Glutamate (R04558, EC 4.3.2.10). Catalysed by imidazole glycerol-phosphate synthase subunit HisF: hisF (H2O77_00970); imidazole glycerol-phosphate synthase subunit HisH: hisH (H2O77_00980).
6. D-erythro-1-(Imidazol-4-yl)glycerol 3-phosphate <=> 3-(Imidazol-4-yl)-2-oxopropyl phosphate. D-erythro-1-(Imidazol-4-yl)glycerol 3-phosphate <=> 3-(Imidazol-4-yl)-2-oxopropyl phosphate + H2O (R03457, EC 4.2.1.19). Catalysed by imidazoleglycerol-phosphate dehydratase: hisB (H2O77_00985).
7. 3-(Imidazol-4-yl)-2-oxopropyl phosphate <=> L-Histidinol phosphate. L-Histidinol phosphate + 2-Oxoglutarate <=> 3-(Imidazol-4-yl)-2-oxopropyl phosphate + L-Glutamate (R03243, EC 2.6.1.9). Catalysed by histidinol-phosphate aminotransferase: H2O77_00365, H2O77_00915, H2O77_07340.
8. L-Histidinol phosphate <=> L-Histidinol. L-Histidinol phosphate + H2O <=> L-Histidinol + Orthophosphate (R03013, EC 3.1.3.15). Catalysed by histidinol-phosphatase: H2O77_13655, H2O77_13905.
9. L-Histidinol <=> L-Histidinal. L-Histidinol + NAD+ <=> L-Histidinal + NADH + H+ (R03012, EC 1.1.1.23). Catalysed by histidinol dehydrogenase: hisD (H2O77_03505).
10. L-Histidinal <=> L-Histidine. L-Histidinal + H2O + NAD+ <=> L-Histidine + NADH + H+ (R01163, EC 1.1.1.23). Catalysed by histidinol dehydrogenase: hisD.

[Glycolysis (Embden-Meyerhof pathway), glucose => pyruvate (module M00001, complete in this genome)]
1. alpha-D-Glucose <=> alpha-D-Glucose 6-phosphate. ATP + alpha-D-Glucose <=> ADP + alpha-D-Glucose 6-phosphate (R01786, EC 2.7.1.2). Catalysed by glucokinase: glk (H2O77_13570).
2. alpha-D-Glucose 6-phosphate <=> D-Fructose 6-phosphate. Reaction R13199 (pgi), as in step 9 of module M00004.
3. D-Fructose 6-phosphate <=> D-Fructose 1,6-bisphosphate. ATP + D-Fructose 6-phosphate <=> ADP + D-Fructose 1,6-bisphosphate (R00756, EC 2.7.1.11). Catalysed by ATP-dependent phosphofructokinase / diphosphate-dependent phosphofructokinase: H2O77_04080.
4. D-Fructose 1,6-bisphosphate <=> Glycerone phosphate + D-Glyceraldehyde 3-phosphate (R01068, EC 4.1.2.13). Catalysed by fructose-bisphosphate aldolase, class II: H2O77_17235.
5. Glycerone phosphate <=> D-Glyceraldehyde 3-phosphate. D-Glyceraldehyde 3-phosphate <=> Glycerone phosphate (R01015, EC 5.3.1.1). Catalysed by triosephosphate isomerase (TIM): H2O77_00715.
6. D-Glyceraldehyde 3-phosphate <=> 3-Phospho-D-glyceroyl phosphate. D-Glyceraldehyde 3-phosphate + Orthophosphate + NAD+ <=> 3-Phospho-D-glyceroyl phosphate + NADH + H+ (R01061, EC 1.2.1.12). Catalysed by glyceraldehyde 3-phosphate dehydrogenase (phosphorylating): H2O77_04280, gap (H2O77_13560).
7. 3-Phospho-D-glyceroyl phosphate <=> 3-Phospho-D-glycerate. ATP + 3-Phospho-D-glycerate <=> ADP + 3-Phospho-D-glyceroyl phosphate (R01512, EC 2.7.2.3). Catalysed by phosphoglycerate kinase: H2O77_17230.
8. 3-Phospho-D-glycerate <=> 2-Phospho-D-glycerate. 2-Phospho-D-glycerate <=> 3-Phospho-D-glycerate (R01518, EC 5.4.2.12). Catalysed by 2,3-bisphosphoglycerate-independent phosphoglycerate mutase: H2O77_00170.
9. 2-Phospho-D-glycerate <=> Phosphoenolpyruvate. 2-Phospho-D-glycerate <=> Phosphoenolpyruvate + H2O (R00658, EC 4.2.1.11). Catalysed by enolase 1/2/3: eno (H2O77_15695).
10. Phosphoenolpyruvate <=> Pyruvate. ATP + Pyruvate <=> ADP + Phosphoenolpyruvate (R00200, EC 2.7.1.40). Catalysed by pyruvate kinase: pyk (H2O77_04220).

[Lysine biosynthesis, succinyl-DAP pathway, aspartate => lysine (module M00016, complete in this genome)]
1. L-Aspartate <=> 4-Phospho-L-aspartate. ATP + L-Aspartate <=> ADP + 4-Phospho-L-aspartate (R00480, EC 2.7.2.4). Catalysed by aspartate kinase: H2O77_15660.
2. 4-Phospho-L-aspartate <=> L-Aspartate 4-semialdehyde. L-Aspartate 4-semialdehyde + Orthophosphate + NADP+ <=> 4-Phospho-L-aspartate + NADPH + H+ (R02291, EC 1.2.1.11). Catalysed by aspartate-semialdehyde dehydrogenase: asd (H2O77_05070).
3. L-Aspartate 4-semialdehyde <=> (2S,4S)-4-Hydroxy-2,3,4,5-tetrahydrodipicolinate. L-Aspartate 4-semialdehyde + Pyruvate <=> (2S,4S)-4-Hydroxy-2,3,4,5-tetrahydrodipicolinate + H2O (R10147, EC 4.3.3.7). Catalysed by 4-hydroxy-tetrahydrodipicolinate synthase: H2O77_15190.
4. (2S,4S)-4-Hydroxy-2,3,4,5-tetrahydrodipicolinate <=> 2,3,4,5-Tetrahydrodipicolinate. 2,3,4,5-Tetrahydrodipicolinate + NAD+ + H2O <=> (2S,4S)-4-Hydroxy-2,3,4,5-tetrahydrodipicolinate + NADH + H+ (R04198, EC 1.17.1.8). Catalysed by 4-hydroxy-tetrahydrodipicolinate reductase: dapB (H2O77_00670). Alternatively: 2,3,4,5-Tetrahydrodipicolinate + NADP+ + H2O <=> (2S,4S)-4-Hydroxy-2,3,4,5-tetrahydrodipicolinate + NADPH + H+ (R04199, EC 1.17.1.8). Catalysed by 4-hydroxy-tetrahydrodipicolinate reductase: dapB.
5. 2,3,4,5-Tetrahydrodipicolinate <=> N-Succinyl-2-L-amino-6-oxoheptanedioate. Succinyl-CoA + 2,3,4,5-Tetrahydrodipicolinate + H2O <=> CoA + N-Succinyl-2-L-amino-6-oxoheptanedioate (R04365, EC 2.3.1.117). Catalysed by 2,3,4,5-tetrahydropyridine-2,6-dicarboxylate N-succinyltransferase: dapD (H2O77_16015).
6. N-Succinyl-2-L-amino-6-oxoheptanedioate <=> N-Succinyl-LL-2,6-diaminoheptanedioate. N-Succinyl-LL-2,6-diaminoheptanedioate + 2-Oxoglutarate <=> N-Succinyl-2-L-amino-6-oxoheptanedioate + L-Glutamate (R04475, EC 2.6.1.17). Catalysed by N-succinyldiaminopimelate aminotransferase: dapC (H2O77_16005).
7. N-Succinyl-LL-2,6-diaminoheptanedioate <=> LL-2,6-Diaminoheptanedioate. N-Succinyl-LL-2,6-diaminoheptanedioate + H2O <=> Succinate + LL-2,6-Diaminoheptanedioate (R02734, EC 3.5.1.18). Catalysed by succinyl-diaminopimelate desuccinylase: dapE (H2O77_16020).
8. LL-2,6-Diaminoheptanedioate <=> meso-2,6-Diaminoheptanedioate (R02735, EC 5.1.1.7). Catalysed by diaminopimelate epimerase: dapF (H2O77_00545).
9. meso-2,6-Diaminoheptanedioate <=> L-Lysine. meso-2,6-Diaminoheptanedioate <=> L-Lysine + CO2 (R00451, EC 4.1.1.20). Catalysed by diaminopimelate decarboxylase: lysA (H2O77_00550).

[Heme biosynthesis, plants and bacteria, glutamate => heme (module M00121, complete in this genome)]
1. L-Glutamate <=> L-Glutamyl-tRNA(Glu). tRNA(Glu) + L-Glutamate + ATP <=> L-Glutamyl-tRNA(Glu) + Diphosphate + AMP (R05578, EC 6.1.1.17). Catalysed by glutamyl-tRNA synthetase: H2O77_02495.
2. L-Glutamyl-tRNA(Glu) <=> (S)-4-Amino-5-oxopentanoate. L-Glutamyl-tRNA(Glu) + NADPH + H+ <=> (S)-4-Amino-5-oxopentanoate + tRNA(Glu) + NADP+ (R04109, EC 1.2.1.70). Catalysed by glutamyl-tRNA reductase: H2O77_03250.
3. (S)-4-Amino-5-oxopentanoate <=> 5-Aminolevulinate. 5-Aminolevulinate <=> (S)-4-Amino-5-oxopentanoate (R02272, EC 5.4.3.8). Catalysed by glutamate-1-semialdehyde 2,1-aminomutase: hemL (H2O77_17670).
4. 5-Aminolevulinate <=> Porphobilinogen. 2 5-Aminolevulinate <=> Porphobilinogen + 2 H2O (R00036, EC 4.2.1.24). Catalysed by porphobilinogen synthase: hemB (H2O77_15845).
5. Porphobilinogen <=> Hydroxymethylbilane. 4 Porphobilinogen + H2O <=> Hydroxymethylbilane + 4 Ammonia (R00084, EC 2.5.1.61). Catalysed by hydroxymethylbilane synthase: hemC (H2O77_00565).
6. Hydroxymethylbilane <=> Uroporphyrinogen III. Hydroxymethylbilane <=> Uroporphyrinogen III + H2O (R03165, EC 4.2.1.75). Catalysed by uroporphyrinogen-III synthase: H2O77_00570.
7. Uroporphyrinogen III <=> Coproporphyrinogen III. Uroporphyrinogen III <=> Coproporphyrinogen III + 4 CO2 (R03197, EC 4.1.1.37). Catalysed by uroporphyrinogen decarboxylase: hemE (H2O77_00270).
8. Coproporphyrinogen III <=> Protoporphyrinogen IX. Coproporphyrinogen III + Oxygen <=> Protoporphyrinogen IX + 2 CO2 + 2 H2O (R03220, EC 1.3.3.3). Catalysed by coproporphyrinogen III oxidase: hemF (H2O77_14950).
9. Protoporphyrinogen IX <=> Protoporphyrin. Protoporphyrinogen IX + 3 Acceptor <=> Protoporphyrin + 3 Reduced acceptor (R12605, EC 1.3.99.-). Catalysed by protoporphyrinogen IX oxidase: hemJ (H2O77_17660).
10. Protoporphyrin <=> Heme. Protoporphyrin + Fe2+ <=> Heme + 2 H+ (R00310, EC 4.98.1.1). Catalysed by protoporphyrin/coproporphyrin ferrochelatase: H2O77_01625.

[Riboflavin biosynthesis, plants and bacteria, GTP => riboflavin/FMN/FAD (module M00125, complete in this genome)]
1. GTP <=> 2,5-Diamino-6-(5-phospho-D-ribosylamino)pyrimidin-4(3H)-one. GTP + 4 H2O <=> Formate + 2,5-Diamino-6-(5-phospho-D-ribosylamino)pyrimidin-4(3H)-one + 2 Orthophosphate (R00425, EC 3.5.4.25). Catalysed by GTP cyclohydrolase II: ribA (H2O77_00265); 3,4-dihydroxy 2-butanone 4-phosphate synthase / GTP cyclohydrolase II: H2O77_13255.
2. 2,5-Diamino-6-(5-phospho-D-ribosylamino)pyrimidin-4(3H)-one <=> 5-Amino-6-(5'-phosphoribosylamino)uracil. 2,5-Diamino-6-(5-phospho-D-ribosylamino)pyrimidin-4(3H)-one + H2O <=> 5-Amino-6-(5'-phosphoribosylamino)uracil + Ammonia (R03459, EC 3.5.4.26). Catalysed by diaminohydroxyphosphoribosylaminopyrimidine deaminase / 5-amino-6-(5-phosphoribosylamino)uracil reductase: ribD (H2O77_13260).
3. 5-Amino-6-(5'-phosphoribosylamino)uracil <=> 5-Amino-6-(5'-phospho-D-ribitylamino)uracil. 5-Amino-6-(5'-phospho-D-ribitylamino)uracil + NADP+ <=> 5-Amino-6-(5'-phosphoribosylamino)uracil + NADPH + H+ (R03458, EC 1.1.1.193). Catalysed by diaminohydroxyphosphoribosylaminopyrimidine deaminase / 5-amino-6-(5-phosphoribosylamino)uracil reductase: ribD.
4. 5-Amino-6-(5'-phospho-D-ribitylamino)uracil <=> 5-Amino-6-(1-D-ribitylamino)uracil. 5-Amino-6-(5'-phospho-D-ribitylamino)uracil + H2O <=> 5-Amino-6-(1-D-ribitylamino)uracil + Orthophosphate (R07280, EC 3.1.3.104). Catalysed by FMN hydrolase / 5-amino-6-(5-phospho-D-ribitylamino)uracil phosphatase: H2O77_00530.
5. New starting compound: D-Ribulose 5-phosphate <=> L-3,4-Dihydroxybutan-2-one 4-phosphate. D-Ribulose 5-phosphate <=> L-3,4-Dihydroxybutan-2-one 4-phosphate + Formate (R07281, EC 4.1.99.12). Catalysed by 3,4-dihydroxy 2-butanone 4-phosphate synthase / GTP cyclohydrolase II: H2O77_13255.
6. 5-Amino-6-(1-D-ribitylamino)uracil + L-3,4-Dihydroxybutan-2-one 4-phosphate <=> 6,7-Dimethyl-8-(D-ribityl)lumazine. 5-Amino-6-(1-D-ribitylamino)uracil + L-3,4-Dihydroxybutan-2-one 4-phosphate <=> 6,7-Dimethyl-8-(D-ribityl)lumazine + 2 H2O + Orthophosphate (R04457, EC 2.5.1.78). Catalysed by 6,7-dimethyl-8-ribityllumazine synthase: ribE (H2O77_13250).
7. 6,7-Dimethyl-8-(D-ribityl)lumazine <=> Riboflavin. 2 6,7-Dimethyl-8-(D-ribityl)lumazine <=> Riboflavin + 5-Amino-6-(1-D-ribitylamino)uracil (R00066, EC 2.5.1.9). Catalysed by riboflavin synthase: H2O77_12315.
8. Riboflavin <=> FMN. ATP + Riboflavin <=> ADP + FMN (R00549, EC 2.7.1.26). Catalysed by riboflavin kinase / FMN adenylyltransferase: ribF (H2O77_16685).
9. FMN <=> FAD. ATP + FMN <=> Diphosphate + FAD (R00161, EC 2.7.7.2). Catalysed by riboflavin kinase / FMN adenylyltransferase: ribF.

[Leucine degradation, leucine => acetoacetate + acetyl-CoA (module M00036, complete in this genome)]
1. L-Leucine <=> 4-Methyl-2-oxopentanoate. L-Leucine + 2-Oxoglutarate <=> 4-Methyl-2-oxopentanoate + L-Glutamate (R01090, EC 2.6.1.42). Catalysed by branched-chain amino acid aminotransferase: H2O77_01370.
2. 4-Methyl-2-oxopentanoate + Enzyme N6-(lipoyl)lysine => [Dihydrolipoyllysine-residue (2-methylpropanoyl)transferase] S-(3-methylbutanoyl)dihydrolipoyllysine. 4-Methyl-2-oxopentanoate + Thiamin diphosphate <=> 3-Methyl-1-hydroxybutyl-ThPP + CO2 (R07601, EC 1.2.4.4). Catalysed by 2-oxoisovalerate dehydrogenase E1 component subunit alpha: H2O77_08725; 2-oxoisovalerate dehydrogenase E1 component subunit beta: H2O77_08730. Then: 3-Methyl-1-hydroxybutyl-ThPP + Enzyme N6-(lipoyl)lysine <=> [Dihydrolipoyllysine-residue (2-methylpropanoyl)transferase] S-(3-methylbutanoyl)dihydrolipoyllysine + Thiamin diphosphate (R07602, EC 1.2.4.4). Catalysed by 2-oxoisovalerate dehydrogenase E1 component subunit alpha: H2O77_08725; 2-oxoisovalerate dehydrogenase E1 component subunit beta: H2O77_08730.
3. [Dihydrolipoyllysine-residue (2-methylpropanoyl)transferase] S-(3-methylbutanoyl)dihydrolipoyllysine <=> 3-Methylbutanoyl-CoA + Enzyme N6-(dihydrolipoyl)lysine. 3-Methylbutanoyl-CoA + Enzyme N6-(dihydrolipoyl)lysine <=> CoA + [Dihydrolipoyllysine-residue (2-methylpropanoyl)transferase] S-(3-methylbutanoyl)dihydrolipoyllysine (R04097, EC 2.3.1.168). Catalysed by 2-oxoisovalerate dehydrogenase E2 component (dihydrolipoyl transacylase): H2O77_08735.
4. Enzyme N6-(dihydrolipoyl)lysine <=> Enzyme N6-(lipoyl)lysine. Reaction R07618 (lpdA, H2O77_06045), as in step 6 of module M00009.
5. From the product of step 3: 3-Methylbutanoyl-CoA <=> 3-Methylcrotonyl-CoA. 3-Methylbutanoyl-CoA + FAD <=> 3-Methylcrotonyl-CoA + FADH2 (R04095, EC 1.3.8.4). Catalysed by isovaleryl-CoA dehydrogenase: H2O77_12910.
6. 3-Methylcrotonyl-CoA <=> 3-Methylglutaconyl-CoA. ATP + 3-Methylcrotonyl-CoA + HCO3- <=> ADP + Orthophosphate + 3-Methylglutaconyl-CoA (R04138, EC 6.4.1.4). Catalysed by 3-methylcrotonyl-CoA carboxylase alpha subunit: H2O77_12925; 3-methylcrotonyl-CoA carboxylase beta subunit: H2O77_12915.
7. 3-Methylglutaconyl-CoA <=> (S)-3-Hydroxy-3-methylglutaryl-CoA. (S)-3-Hydroxy-3-methylglutaryl-CoA <=> 3-Methylglutaconyl-CoA + H2O (R02085, EC 4.2.1.18). Catalysed by methylglutaconyl-CoA hydratase: H2O77_12920.
8. (S)-3-Hydroxy-3-methylglutaryl-CoA <=> Acetoacetate. (S)-3-Hydroxy-3-methylglutaryl-CoA <=> Acetyl-CoA + Acetoacetate (R01360, EC 4.1.3.4). Catalysed by hydroxymethylglutaryl-CoA lyase: H2O77_12930.

[Ubiquinone biosynthesis, prokaryotes, chorismate (+ polyprenyl-PP) => ubiquinol (module M00117, complete in this genome)]
1. Chorismate <=> 4-Hydroxybenzoate. 4-Hydroxybenzoate + Pyruvate <=> Chorismate (R01302, EC 4.1.3.40). Catalysed by chorismate lyase: H2O77_17450.
2. 4-Hydroxybenzoate + all-trans-Polyprenyl diphosphate <=> 4-Hydroxy-3-polyprenylbenzoate. all-trans-Polyprenyl diphosphate + 4-Hydroxybenzoate <=> 4-Hydroxy-3-polyprenylbenzoate + Diphosphate (R05000, EC 2.5.1.39). Catalysed by 4-hydroxybenzoate polyprenyltransferase: ubiA (H2O77_17455).
3. 4-Hydroxy-3-polyprenylbenzoate <=> 2-Polyprenylphenol. 2-Polyprenylphenol + CO2 <=> 4-Hydroxy-3-polyprenylbenzoate (R04985, EC 4.1.1.98). Catalysed by 4-hydroxy-3-polyprenylbenzoate decarboxylase: ubiD (H2O77_15885); flavin prenyltransferase: H2O77_04090.
4. 2-Polyprenylphenol <=> 2-Polyprenyl-6-hydroxyphenol. 2-Polyprenylphenol + NADPH + H+ + Oxygen <=> 2-Polyprenyl-6-hydroxyphenol + NADP+ + H2O (R08768, EC 1.14.13.240). Catalysed by 2-polyprenylphenol 6-hydroxylase: H2O77_00155.
5. 2-Polyprenyl-6-hydroxyphenol <=> 2-Polyprenyl-6-methoxyphenol. 2-Polyprenyl-6-hydroxyphenol + S-Adenosyl-L-methionine <=> 2-Polyprenyl-6-methoxyphenol + S-Adenosyl-L-homocysteine (R08769, EC 2.1.1.222). Catalysed by 2-polyprenyl-6-hydroxyphenyl methylase / 3-demethylubiquinone-9 3-methyltransferase: ubiG (H2O77_08855).
6. 2-Polyprenyl-6-methoxyphenol <=> 2-Methoxy-6-all-trans-polyprenyl-1,4-benzoquinol. 2-Polyprenyl-6-methoxyphenol + Oxygen <=> 2-Methoxy-6-all-trans-polyprenyl-1,4-benzoquinol + H2O (R12658, EC 1.14.13.-). Catalysed by 2-octaprenyl-6-methoxyphenol hydroxylase: ubiH (H2O77_00150).
7. 2-Methoxy-6-all-trans-polyprenyl-1,4-benzoquinol <=> 5-Methoxy-2-methyl-3-(all-trans-polyprenyl)benzene-1,4-diol. S-Adenosyl-L-methionine + 2-Methoxy-6-all-trans-polyprenyl-1,4-benzoquinol <=> S-Adenosyl-L-homocysteine + 5-Methoxy-2-methyl-3-(all-trans-polyprenyl)benzene-1,4-diol (R09737, EC 2.1.1.201). Catalysed by demethylmenaquinone methyltransferase / 2-methoxy-6-polyprenyl-1,4-benzoquinol methylase: ubiE (H2O77_15805).
8. 5-Methoxy-2-methyl-3-(all-trans-polyprenyl)benzene-1,4-diol <=> 3-Demethylubiquinol. 5-Methoxy-2-methyl-3-(all-trans-polyprenyl)benzene-1,4-diol + Reduced acceptor + Oxygen <=> 3-Demethylubiquinol + Acceptor + H2O (R12067, EC 1.14.99.60). Catalysed by 3-demethoxyubiquinol 3-hydroxylase: coq7 (H2O77_01700).
9. 3-Demethylubiquinol <=> Ubiquinol. S-Adenosyl-L-methionine + 3-Demethylubiquinol <=> S-Adenosyl-L-homocysteine + Ubiquinol (R12657, EC 2.1.1.64). Catalysed by 2-polyprenyl-6-hydroxyphenyl methylase / 3-demethylubiquinone-9 3-methyltransferase: ubiG.

[Methylcitrate cycle (module M00982, complete in this genome)]
1. Oxaloacetate + Propanoyl-CoA <=> 2-Methylcitrate. 2-Methylcitrate + CoA <=> Propanoyl-CoA + Oxaloacetate + H2O (R00931, EC 2.3.3.5). Catalysed by 2-methylcitrate synthase: prpC.
2. 2-Methylcitrate <=> 2-Methyl-trans-aconitate. 2-Methylcitrate <=> 2-Methyl-trans-aconitate + H2O (R11263, EC 4.2.1.117). Catalysed by 2-methylcitrate dehydratase (2-methyl-trans-aconitate forming): acnD (H2O77_02825).
3. 2-Methyl-trans-aconitate <=> (Z)-But-2-ene-1,2,3-tricarboxylate (R11264, EC 5.3.3.-). Catalysed by 2-methylaconitate isomerase: prpF (H2O77_02830).
* Alternative to steps 2-3: 2-Methylcitrate <=> (Z)-But-2-ene-1,2,3-tricarboxylate. 2-Methylcitrate <=> (Z)-But-2-ene-1,2,3-tricarboxylate + H2O (R04424, EC 4.2.1.79). Catalysed by 2-methylcitrate dehydratase: H2O77_02835.
4. (Z)-But-2-ene-1,2,3-tricarboxylate <=> (2S,3R)-3-Hydroxybutane-1,2,3-tricarboxylate. (2S,3R)-3-Hydroxybutane-1,2,3-tricarboxylate <=> (Z)-But-2-ene-1,2,3-tricarboxylate + H2O (R04425, EC 4.2.1.99). Catalysed by aconitate hydratase 2 / 2-methylisocitrate dehydratase: acnB; aconitate hydratase A / 2-methylisocitrate dehydratase: acnA.
5. (2S,3R)-3-Hydroxybutane-1,2,3-tricarboxylate <=> Succinate. (2S,3R)-3-Hydroxybutane-1,2,3-tricarboxylate <=> Pyruvate + Succinate (R00409, EC 4.1.3.30). Catalysed by isocitrate/methylisocitrate lyase: aceA (H2O77_14020); methylisocitrate lyase: prpB (H2O77_02815).
6. Succinate <=> Fumarate. Reaction R02164 (H2O77_02530, H2O77_02535, sdhC, sdhD), as in step 8 of module M00009.
7. Fumarate <=> (S)-Malate. Reaction R01082 (H2O77_09960, H2O77_12385), as in step 9 of module M00009.
8. (S)-Malate <=> Oxaloacetate. Reaction R00361 (H2O77_13660), as in step 10 of module M00009.

[Deoxyribonucleotide biosynthesis, ADP/GDP/CDP/UDP => dATP/dGTP/dCTP/dUTP (module M00053, complete in this genome)]
1. ADP <=> dADP. dADP + Thioredoxin disulfide + H2O <=> Thioredoxin + ADP (R02017, EC 1.17.4.1). Catalysed by ribonucleoside-diphosphate reductase alpha chain: H2O77_01755; ribonucleoside-diphosphate reductase beta chain: H2O77_01750.
2. dADP <=> dATP. ATP + dADP <=> ADP + dATP (R01137, EC 2.7.4.6). Catalysed by nucleoside-diphosphate kinase: ndk (H2O77_14870).
3. New starting compound: GDP <=> dGDP. dGDP + Thioredoxin disulfide + H2O <=> GDP + Thioredoxin (R02019, EC 1.17.4.1). Catalysed by ribonucleoside-diphosphate reductase alpha chain: H2O77_01755; ribonucleoside-diphosphate reductase beta chain: H2O77_01750.
4. dGDP <=> dGTP. ATP + dGDP <=> ADP + dGTP (R01857, EC 2.7.4.6). Catalysed by nucleoside-diphosphate kinase: ndk.
5. New starting compound: CDP <=> dCDP. dCDP + Thioredoxin disulfide + H2O <=> Thioredoxin + CDP (R02024, EC 1.17.4.1). Catalysed by ribonucleoside-diphosphate reductase alpha chain: H2O77_01755; ribonucleoside-diphosphate reductase beta chain: H2O77_01750.
6. dCDP <=> dCTP. ATP + dCDP <=> ADP + dCTP (R02326, EC 2.7.4.6). Catalysed by nucleoside-diphosphate kinase: ndk.
7. New starting compound: UDP <=> dUDP. dUDP + Thioredoxin disulfide + H2O <=> Thioredoxin + UDP (R02018, EC 1.17.4.1). Catalysed by ribonucleoside-diphosphate reductase alpha chain: H2O77_01755; ribonucleoside-diphosphate reductase beta chain: H2O77_01750.
8. dUDP <=> dUTP. ATP + dUDP <=> ADP + dUTP (R02331, EC 2.7.4.6). Catalysed by nucleoside-diphosphate kinase: ndk.

[Siroheme biosynthesis, glutamyl-tRNA => siroheme (module M00846, complete in this genome)]
1. L-Glutamyl-tRNA(Glu) <=> (S)-4-Amino-5-oxopentanoate. Reaction R04109 (H2O77_03250), as in step 2 of module M00121.
2. (S)-4-Amino-5-oxopentanoate <=> 5-Aminolevulinate. Reaction R02272 (hemL), as in step 3 of module M00121.
3. 5-Aminolevulinate <=> Porphobilinogen. Reaction R00036 (hemB), as in step 4 of module M00121.
4. Porphobilinogen <=> Hydroxymethylbilane. Reaction R00084 (hemC), as in step 5 of module M00121.
5. Hydroxymethylbilane <=> Uroporphyrinogen III. Reaction R03165 (H2O77_00570), as in step 6 of module M00121.
6. Uroporphyrinogen III <=> Precorrin 2. 2 S-Adenosyl-L-methionine + Uroporphyrinogen III <=> 2 S-Adenosyl-L-homocysteine + Precorrin 2 (R03194, EC 2.1.1.107). Catalysed by uroporphyrin-III C-methyltransferase / precorrin-2 dehydrogenase / sirohydrochlorin ferrochelatase: cobA (H2O77_03915); uroporphyrin-III C-methyltransferase: cobA (H2O77_15320); uroporphyrin-III C-methyltransferase: H2O77_00575.
7. Precorrin 2 <=> Sirohydrochlorin. Precorrin 2 + NAD+ <=> Sirohydrochlorin + NADH + H+ (R03947, EC 1.3.1.76). Catalysed by uroporphyrin-III C-methyltransferase / precorrin-2 dehydrogenase / sirohydrochlorin ferrochelatase: cobA.
8. Sirohydrochlorin <=> Siroheme. Siroheme + 2 H+ <=> Fe2+ + Sirohydrochlorin (R02864, EC 4.99.1.4). Catalysed by uroporphyrin-III C-methyltransferase / precorrin-2 dehydrogenase / sirohydrochlorin ferrochelatase: cobA.

[Shikimate pathway, phosphoenolpyruvate + erythrose-4P => chorismate (module M00022, complete in this genome)]
1. Phosphoenolpyruvate + D-Erythrose 4-phosphate <=> 2-Dehydro-3-deoxy-D-arabino-heptonate 7-phosphate. Phosphoenolpyruvate + D-Erythrose 4-phosphate + H2O <=> 2-Dehydro-3-deoxy-D-arabino-heptonate 7-phosphate + Orthophosphate (R01826, EC 2.5.1.54). Catalysed by 3-deoxy-7-phosphoheptulonate synthase: H2O77_04585, H2O77_15860.
2. 2-Dehydro-3-deoxy-D-arabino-heptonate 7-phosphate <=> 3-Dehydroquinate. 2-Dehydro-3-deoxy-D-arabino-heptonate 7-phosphate <=> 3-Dehydroquinate + Orthophosphate (R03083, EC 4.2.3.4). Catalysed by 3-dehydroquinate synthase: aroB (H2O77_15720).
3. 3-Dehydroquinate <=> 3-Dehydroshikimate. 3-Dehydroquinate <=> 3-Dehydroshikimate + H2O (R03084, EC 4.2.1.10). Catalysed by 3-dehydroquinate dehydratase II: aroQ (H2O77_04050).
4. 3-Dehydroshikimate <=> Shikimate. Shikimate + NADP+ <=> 3-Dehydroshikimate + NADPH + H+ (R02413, EC 1.1.1.25). Catalysed by shikimate dehydrogenase: aroE (H2O77_14945).
5. Shikimate <=> Shikimate 3-phosphate. ATP + Shikimate <=> ADP + Shikimate 3-phosphate (R02412, EC 2.7.1.71). Catalysed by shikimate kinase: aroK (H2O77_15725).
6. Shikimate 3-phosphate <=> 5-O-(1-Carboxyvinyl)-3-phosphoshikimate. Phosphoenolpyruvate + Shikimate 3-phosphate <=> Orthophosphate + 5-O-(1-Carboxyvinyl)-3-phosphoshikimate (R03460, EC 2.5.1.19). Catalysed by cyclohexadieny/prephenate dehydrogenase / 3-phosphoshikimate 1-carboxyvinyltransferase: H2O77_13730.
7. 5-O-(1-Carboxyvinyl)-3-phosphoshikimate <=> Chorismate. 5-O-(1-Carboxyvinyl)-3-phosphoshikimate <=> Chorismate + Orthophosphate (R01714, EC 4.2.3.5). Catalysed by chorismate synthase: aroC (H2O77_05025).

[Pyridoxal phosphate biosynthesis, erythrose-4P => pyridoxal-P (module M00124, complete in this genome)]
1. D-Erythrose 4-phosphate <=> 4-Phospho-D-erythronate. D-Erythrose 4-phosphate + NAD+ + H2O <=> 4-Phospho-D-erythronate + NADH + H+ (R01825, EC 1.2.1.72). Catalysed by D-erythrose 4-phosphate dehydrogenase: H2O77_17225.
2. 4-Phospho-D-erythronate <=> 2-Oxo-3-hydroxy-4-phosphobutanoate. 4-Phospho-D-erythronate + NAD+ <=> 2-Oxo-3-hydroxy-4-phosphobutanoate + NADH + H+ (R04210, EC 1.1.1.290). Catalysed by erythronate-4-phosphate dehydrogenase: pdxB (H2O77_14370).
3. 2-Oxo-3-hydroxy-4-phosphobutanoate <=> O-Phospho-4-hydroxy-L-threonine. O-Phospho-4-hydroxy-L-threonine + 2-Oxoglutarate <=> 2-Oxo-3-hydroxy-4-phosphobutanoate + L-Glutamate (R05085, EC 2.6.1.52). Catalysed by phosphoserine aminotransferase: serC (H2O77_13740).
4. O-Phospho-4-hydroxy-L-threonine <=> 2-Amino-3-oxo-4-phosphonooxybutyrate. O-Phospho-4-hydroxy-L-threonine + NAD+ <=> 2-Amino-3-oxo-4-phosphonooxybutyrate + NADH + H+ (R05681, EC 1.1.1.262). Catalysed by 4-hydroxythreonine-4-phosphate dehydrogenase: H2O77_11295, pdxA (H2O77_15450).
5. 2-Amino-3-oxo-4-phosphonooxybutyrate <=> 3-Amino-2-oxopropyl phosphate. 2-Amino-3-oxo-4-phosphonooxybutyrate <=> 3-Amino-2-oxopropyl phosphate + CO2 (R07406, EC 1.1.1.262). Catalysed by 4-hydroxythreonine-4-phosphate dehydrogenase: H2O77_11295, pdxA.
6. 3-Amino-2-oxopropyl phosphate <=> Pyridoxine phosphate. 3-Amino-2-oxopropyl phosphate + 1-Deoxy-D-xylulose 5-phosphate <=> Pyridoxine phosphate + Orthophosphate + 2 H2O (R05838, EC 2.6.99.2). Catalysed by pyridoxine 5-phosphate synthase: pdxJ (H2O77_04640).
7. Pyridoxine phosphate <=> Pyridoxal phosphate. Pyridoxine phosphate + Oxygen <=> Hydrogen peroxide + Pyridoxal phosphate (R00278, EC 1.4.3.5). Catalysed by pyridoxamine 5'-phosphate oxidase: pdxH (H2O77_08625).

[Betaine degradation, bacteria, betaine => pyruvate (module M00975, complete in this genome)]
1. Betaine <=> N,N-Dimethylglycine. Betaine + NADH + H+ + Oxygen <=> N,N-Dimethylglycine + NAD+ + Formaldehyde + H2O (R13016, EC 1.14.13.251). Catalysed by glycine betaine monooxygenase A: H2O77_02200; glycine betaine monooxygenase B: H2O77_02205.
2. N,N-Dimethylglycine <=> Sarcosine. N,N-Dimethylglycine + 2 Oxidized ferredoxin + H2O <=> Sarcosine + Formaldehyde + 2 Reduced ferredoxin + 2 H+ (R13028, EC 1.5.7.3). Catalysed by N,N-dimethylglycine/sarcosine dehydrogenase: dgcA (H2O77_02115); N,N-dimethylglycine/sarcosine dehydrogenase ferredoxin subunit: H2O77_02120; N,N-dimethylglycine/sarcosine catabolism electron transfer flavoprotein subunit alpha: H2O77_02125; N,N-dimethylglycine/sarcosine catabolism electron transfer flavoprotein subunit beta: H2O77_02130.
3. Sarcosine <=> Glycine. Sarcosine + H2O + Oxygen <=> Glycine + Formaldehyde + Hydrogen peroxide (R00610, EC 1.5.3.1). Catalysed by sarcosine oxidase, subunit alpha: H2O77_02235; sarcosine oxidase, subunit beta: H2O77_02225; sarcosine oxidase, subunit delta: H2O77_02230; sarcosine oxidase, subunit gamma: soxG (H2O77_02240). Alternatively: Sarcosine + Tetrahydrofolate + Oxygen <=> Glycine + 5,10-Methylenetetrahydrofolate + Hydrogen peroxide (R12967, EC 1.5.3.24). Catalysed by sarcosine oxidase, subunit alpha: H2O77_02235; sarcosine oxidase, subunit beta: H2O77_02225; sarcosine oxidase, subunit delta: H2O77_02230; sarcosine oxidase, subunit gamma: soxG. Alternatively: Sarcosine + 2 Oxidized ferredoxin + H2O <=> Glycine + Formaldehyde + 2 Reduced ferredoxin + 2 H+ (R13029, EC 1.5.7.3). Catalysed by N,N-dimethylglycine/sarcosine dehydrogenase: dgcA; N,N-dimethylglycine/sarcosine dehydrogenase ferredoxin subunit: H2O77_02120; N,N-dimethylglycine/sarcosine catabolism electron transfer flavoprotein subunit alpha: H2O77_02125; N,N-dimethylglycine/sarcosine catabolism electron transfer flavoprotein subunit beta: H2O77_02130.
4. Glycine <=> L-Serine. 5,10-Methylenetetrahydrofolate + Glycine + H2O <=> Tetrahydrofolate + L-Serine (R00945, EC 2.1.2.1). Catalysed by glycine hydroxymethyltransferase: H2O77_02220, H2O77_13315.
5. L-Serine <=> Pyruvate. L-Serine <=> Pyruvate + Ammonia (R00220, EC 4.3.1.17, 4.3.1.19). Catalysed by L-serine dehydratase: H2O77_15370; threonine dehydratase: ilvA (H2O77_00120), H2O77_13915.

[UDP-MurNAc biosynthesis, Fru-6P => UDP-MurNAc (module M00995, complete in this genome)]
1. D-Fructose 6-phosphate <=> D-Glucosamine 6-phosphate. L-Glutamine + D-Fructose 6-phosphate <=> L-Glutamate + D-Glucosamine 6-phosphate (R00768, EC 2.6.1.16). Catalysed by glutamine---fructose-6-phosphate transaminase (isomerizing): glmS (H2O77_11830), glmS (H2O77_17545).
2. D-Glucosamine 6-phosphate <=> alpha-D-Glucosamine 1-phosphate. alpha-D-Glucosamine 1-phosphate <=> D-Glucosamine 6-phosphate (R02060, EC 5.4.2.10). Catalysed by phosphoglucosamine mutase: glmM (H2O77_00710).
3. alpha-D-Glucosamine 1-phosphate <=> N-Acetyl-alpha-D-glucosamine 1-phosphate. Acetyl-CoA + alpha-D-Glucosamine 1-phosphate <=> CoA + N-Acetyl-alpha-D-glucosamine 1-phosphate (R05332, EC 2.3.1.157). Catalysed by bifunctional UDP-N-acetylglucosamine pyrophosphorylase / glucosamine-1-phosphate N-acetyltransferase: glmU (H2O77_17555).
4. N-Acetyl-alpha-D-glucosamine 1-phosphate <=> UDP-N-acetyl-alpha-D-glucosamine. UTP + N-Acetyl-alpha-D-glucosamine 1-phosphate <=> Diphosphate + UDP-N-acetyl-alpha-D-glucosamine (R00416, EC 2.7.7.23). Catalysed by bifunctional UDP-N-acetylglucosamine pyrophosphorylase / glucosamine-1-phosphate N-acetyltransferase: glmU.
5. UDP-N-acetyl-alpha-D-glucosamine <=> UDP-N-acetyl-3-(1-carboxyvinyl)-D-glucosamine. Phosphoenolpyruvate + UDP-N-acetyl-alpha-D-glucosamine <=> UDP-N-acetyl-3-(1-carboxyvinyl)-D-glucosamine + Orthophosphate (R00660, EC 2.5.1.7). Catalysed by UDP-N-acetylglucosamine 1-carboxyvinyltransferase: murA (H2O77_03495).
6. UDP-N-acetyl-3-(1-carboxyvinyl)-D-glucosamine <=> UDP-N-acetylmuramate. UDP-N-acetylmuramate + NAD+ <=> UDP-N-acetyl-3-(1-carboxyvinyl)-D-glucosamine + NADH + H+ (R03191, EC 1.3.1.98). Catalysed by UDP-N-acetylmuramate dehydrogenase: murB (H2O77_04405). Alternatively: UDP-N-acetylmuramate + NADP+ <=> UDP-N-acetyl-3-(1-carboxyvinyl)-D-glucosamine + NADPH + H+ (R03192, EC 1.3.1.98). Catalysed by UDP-N-acetylmuramate dehydrogenase: murB.
